Valine, leucine and isoleucine biosynthesis in Ignicoccus hospitalis (strain KIN4/I / DSM 18386 / JCM 14125)
Subsystem of Path2Models BMID000000140692, a genome-scale metabolic model of Ignicoccus hospitalis (strain KIN4/I / DSM 18386 / JCM 14125). It holds 20 reactions and 21 genes.
The model assigns no subsystems; reactions are grouped by the KEGG pathway of their KEGG reaction, so a group may be only a fragment of its pathway. Arrows are two-way because the pipeline did not curate directions.

reaction | equation | compartment | EC | gene rule | PMID
MNXR15483_i: R03898 | H2O + citraconate(2-) <-> D-erythro-3-methylmalate(2-) | intracellular | 4.2.1.35 | IGNI_RS04790 or IGNI_RS05590 or IGNI_RS06425 | -
MNXR14719_i: (2R,3S)-3-methylmalate:NAD+ oxidoreductase | NADH(2-) + CO(2) + 2-oxobutanoate <-> D-erythro-3-methylmalate(2-) + NAD(+) | intracellular | 1.1.1.85, 1.1.1.n5 | IGNI_RS05055 | -
MNXR3132_i: 3-Isopropylmalate:NAD+ oxidoreductase | H(+) + NADH(2-) + (2S)-2-isopropyl-3-oxosuccinate(2-) <-> NAD(+) + (2R,3S)-3-isopropylmalate(2-) | intracellular | 1.1.1.85 | IGNI_RS05055 or MetaCyc_GHYN_1010_MONOMER | -
MNXR3133_i: 3-Isopropylmalate hydro-lyase | (2R,3S)-3-isopropylmalate(2-) <-> 2-isopropylmaleate(2-) + H2O | intracellular | 4.2.1.33 | IGNI_RS04790 or IGNI_RS05590 or IGNI_RS06425 or MetaCyc_GHYN_315_MONOMER or MetaCyc_GHYN_1283_MONOMER or MetaCyc_GHYN_957_MONOMER or MetaCyc_GHYN_1118_MONOMER | -
MNXR3134_i: 2-Isopropylmalate hydro-lyase | (2S)-2-isopropylmalate(2-) <-> 2-isopropylmaleate(2-) + H2O | intracellular | 4.2.1.33 | IGNI_RS04790 or IGNI_RS05590 or IGNI_RS06425 or MetaCyc_GHYN_315_MONOMER or MetaCyc_GHYN_1283_MONOMER or MetaCyc_GHYN_957_MONOMER or MetaCyc_GHYN_1118_MONOMER | -
MNXR6714_i: 2-Acetolactate methylmutase | 3-hydroxy-3-methyl-2-oxobutanoate <-> 2-acetyllactate | intracellular | 1.1.1.86, 5.4.99.3 | ilvC | -
MNXR392_i: pyruvate:pyruvate acetaldehydetransferase (decarboxylating) | H(+) + 2 pyruvate <-> CO(2) + 2-acetyllactate | intracellular | 2.2.1.6, 4.1.3.18 | ilvB or IGNI_RS05650 or MetaCyc_GHYN_1128_MONOMER | -
MNXR385_i: pyruvate:2-oxobutanoate acetaldehydetransferase (decarboxylating) | H(+) + 2-oxobutanoate + pyruvate <-> (S)-2-hydroxy-2-ethyl-3-oxobutanoate + CO(2) | intracellular | 2.2.1.6, 4.1.3.18 | ilvB or IGNI_RS05650 or MetaCyc_GHYN_1128_MONOMER | -
MNXR15893_i: (S)-2-Aceto-2-hydroxybutanoate:NADP+ oxidoreductase (isomerizing) | (S)-2-hydroxy-2-ethyl-3-oxobutanoate <-> (R)-3-hydroxy-3-methyl-2-oxopentanoate | intracellular | 1.1.1.86, 5.4.99.3 | ilvC | -
MNXR15892_i: (R)-2,3-Dihydroxy-3-methylpentanoate:NADP+ oxidoreductase (isomerizing) | H(+) + (R)-3-hydroxy-3-methyl-2-oxopentanoate + NADPH <-> (2R,3R)-2,3-dihydroxy-3-methylpentanoate + NADP(+) | intracellular | 1.1.1.86 | ilvC | -
MNXR1536_i: (R)-2,3-Dihydroxy-3-methylpentanoate hydro-lyase | H2O + (S)-3-methyl-2-oxovalerate <-> (2R,3R)-2,3-dihydroxy-3-methylpentanoate | intracellular | 4.2.1.9 | ilvD or MetaCyc_GHYN_988_MONOMER | -
MNXR15675_i: (R)-2,3-Dihydroxy-3-methylbutanoate:NADP+ oxidoreductase (isomerizing) | H(+) + 3-hydroxy-3-methyl-2-oxobutanoate + NADPH <-> NADP(+) + 2,3-dihydroxy-3-methylbutanoate | intracellular | 1.1.1.86 | ilvC | -
MNXR1535_i: 2,3-Dihydroxy-3-methylbutanoate hydro-lyase | 2,3-dihydroxy-3-methylbutanoate <-> H2O + 3-methyl-2-oxobutanoate | intracellular | 4.2.1.9 | ilvD or MetaCyc_GHYN_988_MONOMER | -
MNXR3135_i: acetyl-CoA:3-methyl-2-oxobutanoate C-acetyltransferase (thioester-hydrolysing, carboxymethyl-forming) | H2O + acetyl-CoA(4-) + 3-methyl-2-oxobutanoate <-> H(+) + CoA + (2S)-2-isopropylmalate(2-) | intracellular | 2.3.3.13, 4.1.3.12 | cimA or IGNI_RS05060 or lysS or MetaCyc_GHYN_667_MONOMER or MetaCyc_GHYN_1011_MONOMER or MetaCyc_GHYN_1284_MONOMER | -
MNXR32586_i: L-Valine:2-oxoglutarate aminotransferase | 3-methyl-2-oxobutanoate + L-glutamate <-> L-valine zwitterion + 2-oxoglutarate | intracellular | 2.6.1.42, 2.6.1.6 | - | -
MNXR31743_i: L-Isoleucine:2-oxoglutarate aminotransferase | 2-oxoglutarate + L-isoleucine zwitterion <-> (S)-3-methyl-2-oxovalerate + L-glutamate | intracellular | 2.6.1.42, 2.6.1.67 | - | -
MNXR31792_i: L-Leucine:2-oxoglutarate aminotransferase | 4-methyl-2-oxopentanoate + L-glutamate <-> L-leucine zwitterion + 2-oxoglutarate | intracellular | 2.6.1.42, 2.6.1.6, 2.6.1.67 | - | -
MNXR3962_i: R01652 | H(+) + (2S)-2-isopropyl-3-oxosuccinate(2-) <-> CO(2) + 4-methyl-2-oxopentanoate | intracellular | 1.1.1.85 | IGNI_RS05055 | -
MNXR7636_i: (R)-2-Methylmalate hydro-lyase | H2O + citraconate(2-) <-> D-citramalate(2-) | intracellular | 4.2.1.35 | IGNI_RS04790 or IGNI_RS05590 or IGNI_RS06425 or MetaCyc_GHYN_1283_MONOMER | -
MNXR8806_i: R07399 | H2O + acetyl-CoA(4-) + pyruvate <-> H(+) + CoA + D-citramalate(2-) | intracellular | 2.3.1.182 | MetaCyc_GHYN_1011_MONOMER | -